Rectum.out.p_ctg.gfa.seq.fa.len.circular.fa.121 (ParkinsonLab/ChickenGIT_modeling): UDP-N-acetylmuramoyl-pentapeptide biosynthesis II (lysine-containing)
Organism: an organism or community that the file does not name
9 reactions and 8 genes.

reaction | equation | compartment | EC | gene rule | PMID
Phosphoenolpyruvate:UDP-N-acetyl-D-glucosamine 1-carboxyvinyl-transferase | Phosphoenolpyruvate + UDP-N-acetylglucosamine -> Phosphate + UDP-N-acetylglucosamine enolpyruvate | cytosol | 2.5.1.7 | Rectum_out_p_ctg_gfa_seq_fa_len_circular_1364063_1365313 or Rectum_out_p_ctg_gfa_seq_fa_len_circular_1809922_1810920 | -
UDP-N-acetylmuramate:NADP+ oxidoreductase | H+ + NADH + UDP-N-acetylglucosamine enolpyruvate -> NAD + UDP-MurNAc | cytosol | 1.3.1.98, 1.1.1.158 | Rectum_out_p_ctg_gfa_seq_fa_len_circular_294333_295220 | -
UDP-N-acetylmuramate:L-alanine ligase (ADP-forming) | ATP + L-Alanine + UDP-MurNAc -> Phosphate + H+ + ADP + UDP-N-acetylmuramoyl-L-alanine | cytosol | 6.3.2.8 | Rectum_out_p_ctg_gfa_seq_fa_len_circular_130600_129251 | -
UDP-N-acetylmuramoyl-L-alanine:D-glutamate ligase(ADP-forming) | ATP + D-Glutamate + UDP-N-acetylmuramoyl-L-alanine -> Phosphate + H+ + ADP + UDP-N-acetylmuramoyl-L-alanyl-D-glutamate | cytosol | 6.3.2.9 | Rectum_out_p_ctg_gfa_seq_fa_len_circular_451583_452959 | -
UDP-N-acetylmuramoyl-L-alanyl-D-glutamate:L-lysine gamma-ligase (ADP-forming) | ATP + L-Lysine + UDP-N-acetylmuramoyl-L-alanyl-D-glutamate -> Phosphate + H+ + ADP + UDP-N-acetylmuramoyl-L-alanyl-D-glutamyl-L-lysine | cytosol | 6.3.2.7 | Rectum_out_p_ctg_gfa_seq_fa_len_circular_1761741_1763207 | -
UDP-N-acetylmuramoyl-L-alanyl-D-glutamyl-L-lysine:alanyl-D-alanine ligase (ADP-forming) | ATP + Ala-Ala + UDP-N-acetylmuramoyl-L-alanyl-D-glutamyl-L-lysine -> Phosphate + H+ + ADP + UDP-N-acetylmuramoyl-L-alanyl-D-glutamyl-L-lysyl-D-alanyl-D-alanine | cytosol | 6.3.2.10 | Rectum_out_p_ctg_gfa_seq_fa_len_circular_1348273_1346996 | -
UDP-N-acetylmuramate:NADP+ oxidoreductase | H+ + NADPH + UDP-N-acetylglucosamine enolpyruvate -> NADP + UDP-MurNAc | cytosol | 1.3.1.98, 1.1.1.158 | Rectum_out_p_ctg_gfa_seq_fa_len_circular_294333_295220 | -
D-AlanineD-Alanine ligase (ADP-forming) | ATP + 2 D-Alanine -> Phosphate + H+ + ADP + Ala-Ala | cytosol | 6.3.2.4 | Rectum_out_p_ctg_gfa_seq_fa_len_circular_1346901_1345864 | -
UDP-N-acetylmuramoyl-L-alanyl-D-glutamyl-meso-2,6-diaminoheptanedioate:D-alanyl-D-alanine ligase(ADP-forming) | ATP + Ala-Ala + UDP-N-acetylmuramoyl-L-alanyl-D-gamma-glutamyl-meso-2-6-diaminopimelate -> Phosphate + H+ + ADP + UDP-N-acetylmuramoyl-L-alanyl-D-glutamyl-6-carboxy-L-lysyl-D-alanyl- D-alanine | cytosol | 6.3.2.10 | Rectum_out_p_ctg_gfa_seq_fa_len_circular_1348273_1346996 | -